Path2Models BMID000000142185: Nitrogen metabolism
Organism: Candidatus Endolissoclinum patella L2
6 reactions and 5 genes.
The model assigns no subsystems; reactions are grouped by the KEGG pathway of their KEGG reaction, so a group may be only a fragment of its pathway. Arrows are two-way because the pipeline did not curate directions.

1. L-Glutamate:ammonia ligase (ADP-forming) (MNXR32767_i), EC 6.3.1.2
   H(+) + L-glutamine zwitterion + ADP + phosphate ⇌ NH4(+) + ATP + L-glutamate  (intracellular)
   Genes: A1OE_1260 or A1OE_788

2. L-glutamate:NAD+ oxidoreductase (deaminating) (MNXR32818_i), EC 1.4.1.2, 1.4.1.3, 1.4.1.4
   H2O + NAD(+) + L-glutamate ⇌ H(+) + NADH(2-) + NH4(+) + 2-oxoglutarate  (intracellular)
   Genes: A1OE_730 or A1OE_1367

3. L-glutamate:NAD+ oxidoreductase (transaminating) (MNXR31608_i), EC 1.4.1.14
   H(+) + NADH(2-) + 2-oxoglutarate + L-glutamine zwitterion ⇌ NAD(+) + 2 L-glutamate  (intracellular)
   Genes: A1OE_1367 or A1OE_730

4. L-Glutamate:NADP+ oxidoreductase (transaminating) (MNXR31609_i), EC 1.4.1.13
   H(+) + 2-oxoglutarate + L-glutamine zwitterion + NADPH ⇌ NADP(+) + 2 L-glutamate  (intracellular)
   Genes: A1OE_1367 or A1OE_730

5. L-Glutamate:NADP+ oxidoreductase (deaminating) (MNXR33333_i), EC 1.4.1.13, 1.4.1.2, 1.4.1.3, 1.4.1.4
   H2O + NADP(+) + L-glutamate ⇌ H(+) + NH4(+) + 2-oxoglutarate + NADPH  (intracellular)
   Genes: A1OE_1367 or A1OE_730

6. carbonate hydro-lyase (carbon-dioxide-forming) (MNXR2856_i), EC 1.6.5.4, 4.2.1.1
   H(+) + bicarbonate ⇌ CO(2) + H2O  (intracellular)
   Genes: A1OE_1159

Genes: A1OE_730, A1OE_1367, A1OE_1260, A1OE_788, A1OE_1159